Lactobacillus plantarum strain FBR6 (Tjmoutinho/Lactobacillus): D-Glutamine and D-glutamate metabolism
Organism: Lactiplantibacillus plantarum
3 reactions and 3 genes.
The model file names no subsystems; reactions are grouped by the subsystem or pathway that their identifiers have in BiGG, VMH, KEGG or MetaCyc, so a group may be only a fragment of its pathway.

1. glutamate racemase (rxn00193_c), EC 5.1.1.3
   L-Glutamate <=> D-Glutamate  (cytosol)
   Genes: 1590_._198_._peg_._982 or 1590_._198_._peg_._3198

2. UDP-N-acetylmuramoyl-L-alanine:D-glutamate ligase(ADP-forming) (rxn02008_c), EC 6.3.2.9
   ATP + D-Glutamate + UDP-N-acetylmuramoyl-L-alanine => ADP + Phosphate + H+ + UDP-N-acetylmuramoyl-L-alanyl-D-glutamate  (cytosol)
   Genes: 1590_._198_._peg_._3208

3. UDP-N-acetylmuramate:L-alanine ligase (ADP-forming) (rxn02286_c), EC 6.3.2.8
   ATP + L-Alanine + UDP-MurNAc => ADP + Phosphate + H+ + UDP-N-acetylmuramoyl-L-alanine  (cytosol)

Genes: 1590_._198_._peg_._3208, 1590_._198_._peg_._982, 1590_._198_._peg_._3198